One subsystem of Path2Models BMID000000140445, a genome-scale metabolic model of Puniceispirillum marinum (strain IMCC1322): 3 reactions and 5 genes.
The model assigns no subsystems; reactions are grouped by the KEGG pathway of their KEGG reaction, so a group may be only a fragment of its pathway. Arrows are two-way because the pipeline did not curate directions.

1. Aldehyde:NAD+ oxidoreductase, EC 1.2.1.3
   H2O + perillyl aldehyde + NAD(+) <-> 2 H(+) + NADH(2-) + perillate  (intracellular)
   Genes: SAR116_0750 or SAR116_0754 or SAR116_1715 or SAR116_2117

2. trans-2-Methyl-5-isopropylhexa-2,5-dienoyl-CoA hydro-lyase, EC 4.2.1.17
   3-Hydroxy-2,6-dimethyl-5-methylene-heptanoyl-CoA <-> trans-2-Methyl-5-isopropylhexa-2,5-dienoyl-CoA + H2O  (intracellular)
   Genes: SAR116_0556

3. cis-2-Methyl-5-isopropylhexa-2,5-dienoyl-CoA hydro-lyase, EC 4.2.1.17
   3-Hydroxy-2,6-dimethyl-5-methylene-heptanoyl-CoA <-> cis-2-Methyl-5-isopropylhexa-2,5-dienoyl-CoA + H2O  (intracellular)
   Genes: SAR116_0556

Genes: SAR116_0750, SAR116_0754, SAR116_1715, SAR116_2117, SAR116_0556

Subsystem: Limonene and pinene degradation